Glycerolipid metabolism in Meiothermus ruber (strain ATCC 35948 / DSM 1279 / VKM B-1258 / 21)
Subsystem of Path2Models BMID000000142158, a genome-scale metabolic model of Meiothermus ruber (strain ATCC 35948 / DSM 1279 / VKM B-1258 / 21). It holds 5 reactions and 6 genes.
The model assigns no subsystems; reactions are grouped by the KEGG pathway of their KEGG reaction, so a group may be only a fragment of its pathway. Arrows are two-way because the pipeline did not curate directions.

reaction | equation | compartment | EC | gene rule | PMID
MNXR1417_i: ATP:1,2-diacylglycerol 3-phosphotransferase | H(+) + a 1,2-diacylglycerol-3-phosphate + ADP <=> ATP + 1,2-diacyl-sn-glycerol | intracellular | 2.7.1.107 | MetaCyc_GI6U_1856_MONOMER or MetaCyc_GI6U_2613_MONOMER | -
MNXR7806_i: acyl-CoA:1-acyl-sn-glycerol-3-phosphate 2-O-acyltransferase | a 1,2-diacylglycerol-3-phosphate + CoA <=> 1-acyl-sn-glycerol 3-phosphate + acyl-CoA | intracellular | 2.3.1.51 | MetaCyc_GI6U_180_MONOMER | -
MNXR6027_i: acyl-CoA:sn-glycerol-3-phosphate 1-O-acyltransferase | CoA + 1-acyl-sn-glycerol 3-phosphate <=> acyl-CoA + sn-glycerol 3-phosphate(2-) | intracellular | 2.3.1.15 | MetaCyc_GI6U_2515_MONOMER | -
MNXR2771_i: ATP:glycerol 3-phosphotransferase | H(+) + sn-glycerol 3-phosphate(2-) + ADP <=> ATP + alditol | intracellular | 2.7.1.30 | MetaCyc_GI6U_444_MONOMER | -
MNXR2740_i: D-Glyceraldehyde:NAD+ oxidoreductase | H2O + D-glyceraldehyde + NAD(+) <=> 2 H(+) + NADH(2-) + D-glycerate | intracellular | 1.2.1.3 | MetaCyc_GI6U_2277_MONOMER | -